# Phospholipid Biosynthesis CL(10:0/16:0/10:0/16:0) (SMP0559077)

Organism: Bacteroides graminisolvens DSM 19988 = JCM 15093
Category: Metabolite Pathway / Metabolic
Propagated by homology from SMP0001765

## Description
Phospholipids are membrane components in E. coli. The major phospholipids of E. coli are phosphatidylethanolamine, phosphatidylglycerol, and cardiolipin. All phospholipids contain sn-glycerol-3-phosphate esterified with fatty acids at the sn-1 and sn-2 positions. The reaction starts from a glycerone phosphate (dihydroxyacetone phosphate) produced in glycolysis. The glycerone phosphate is transformed into an sn-glycerol 3-phosphate (glycerol 3 phosphate) by NADPH-driven glycerol-3-phosphate dehydrogenase. sn-Glycerol 3-phosphate is transformed to a 1-acyl-sn-glycerol 3-phosphate (lysophosphatidic acid). This can be achieved by an sn-glycerol-3-phosphate acyltransferase that interacts either with a long-chain acyl-CoA or with an acyl-[acp]. The 1-acyl-sn-glycerol 3-phosphate is transformed into a 1,2-diacyl-sn-glycerol 3-phosphate (phosphatidic acid) through a 1-acylglycerol-3-phosphate O-acyltransferase. This compound is then converted into a CPD-diacylglycerol through a CTP phosphatidate cytididyltransferase. CPD-diacylglycerol can be transformed either into an L-1-phosphatidylserine or an L-1-phosphatidylglycerol-phosphate through a phosphatidylserine synthase or a phosphatidylglycerophosphate synthase, respectively. The L-1-phosphatidylserine transforms into L-1-phosphatidylethanolamine through a phosphatidylserine decarboxylase. On the other hand, L-1-phosphatidylglycerol-phosphate gets transformed into an L-1-phosphatidyl-glycerol through a phosphatidylglycerophosphatase. These 2 products combine to produce a cardiolipin and an ethanolamine. The L-1 phosphatidyl-glycerol can also interact with cardiolipin synthase resulting in a glycerol and a cardiolipin.